A KEGG organism pathway
Organism: Halomonas sp. H5 (Prokaryotes > Bacteria > other Gammaproteobacteria > Halomonas)
Genes are placed on KEGG's reference pathway by orthology. The organism may not use every step.
Only part of this genome's gene assignments is listed here.

Reactions
* L-Glutamate => L-Glutamyl 5-phosphate. ATP + L-Glutamate <=> ADP + L-Glutamyl 5-phosphate (R00239, EC 2.7.2.11). Catalysed by glutamate 5-kinase: proB (ACQ1W9_17920).

The pathway described above: Carbapenem biosynthesis - Halomonas sp. H5
KEGG pathway hphz00332
Class: Metabolism > Biosynthesis of other secondary metabolites

Carbapenems are broad-spectrum beta-lactam antibiotics, which are often considered as the antibiotics of last resort. A naturally occurring carbapenem, thienamycin, was first discovered in Streptomyces cattleya. This diagram shows how a simple carbapenem, carbapenem-3-carboxylate, is synthesized from malonyl-CoA and pyrroline-5-carboxylate. For structurally complex carbapenems, such as thienamycin, olivanic acid, epi-thienamycin and carbapenems of the OA-6129 group, uncertainty remains about the mechanism and timing for the inversion of the C-5 carbapenam bridgehead, the desaturation of the C-2/C-3 bond and the attachment of the C-2 and C-6 side chains.
